Entner-Doudoroff pathway III (semi-phosphorylative) in an organism or community that the file does not name
Subsystem of output_pathwaytools_UTI89 (PaulineGHG/aucomana), a genome-scale metabolic model of an organism or community that the file does not name. It holds 6 reactions and 9 genes.

1. enolase
   2-phospho-D-glycerate <=> H2O + phosphoenolpyruvate  (cytosol)
   Genes: UTI89_C3148

2. pyruvate kinase II
   H+ + phosphoenolpyruvate + ADP => pyruvate + ATP  (cytosol)
   Genes: (UTI89_C2058) or (UTI89_C1868)

3. phosphoglycerate mutase 1
   2-phospho-D-glycerate <=> 3-phospho-D-glycerate  (cytosol)
   Genes: (UTI89_C0752) or (UTI89_C4157)

4. hypothetical sugar kinase YdjH
   2-dehydro-3-deoxy-D-gluconate + ATP => H+ + 2-dehydro-3-deoxy-D-gluconate 6-phosphate + ADP  (cytosol)
   Genes: (UTI89_C1968) or (UTI89_C4058)

5. 2-keto-3-deoxygluconate 6-phosphate aldolase
   2-dehydro-3-deoxy-D-gluconate 6-phosphate => pyruvate + D-glyceraldehyde 3-phosphate  (cytosol)
   Genes: (UTI89_C2053) or (UTI89_C4415)

6. D-Glucono-1,5-lactone lactonohydrolase
   D-glucono-1,5-lactone + H2O => H+ + D-gluconate  (cytosol)

Genes: UTI89_C3148, UTI89_C0752, UTI89_C4157, UTI89_C1968, UTI89_C4058, UTI89_C2053, UTI89_C4415, UTI89_C2058, UTI89_C1868